AGORA2 Staphylococcus aureus subsp aureus ED98: Terpenoid backbone biosynthesis
Organism: Staphylococcus aureus subsp aureus ED98
8 reactions and 5 genes.

- Glyceraldehyde 3-phosphate + H+ + Pyruvate => CO2 + 1-deoxy-D-xylulose 5-phosphate in the cytosol. 1-deoxy-D-xylulose 5-phosphate synthase (EC 4.1.3.37), no gene assigned.
- 2-trans,6-trans,10-trans-geranylgeranyl diphosphate(3-) + Isopentenyl diphosphate => all-trans-Pentaprenyl diphosphate + Diphosphate in the cytosol. geranylgeranyltranstransferase (EC 2.5.1.81), encoded by SAAV_RS07490 or SAAV_RS07500.
- Isopentenyl diphosphate + all-trans-Pentaprenyl diphosphate => all-trans-Hexaprenyl diphosphate + Diphosphate in the cytosol. trans-pentaprenyltranstransferase (EC 2.5.1.90), encoded by SAAV_RS07490 or SAAV_RS07500.
- all-trans-Hexaprenyl diphosphate + Isopentenyl diphosphate => all-trans-Heptaprenyl diphosphate + Diphosphate in the cytosol. trans-hexaprenyltranstransferase (EC 2.5.1.30), encoded by SAAV_RS07500 and SAAV_RS07490.
- all-trans-Heptaprenyl diphosphate + Isopentenyl diphosphate => all-trans-Octaprenyl diphosphate + Diphosphate in the cytosol. all-trans-Heptaprenyltransferase (EC 2.5.1.90), no gene assigned.
- 2-C-methyl-D-erythritol 4-phosphate + CTP + H+ => 4-(cytidine 5-diphospho)-2-C-methyl-D-erythritol + Diphosphate in the cytosol. 2-C-methyl-D-erythritol 4-phosphate cytidylyltransferase (EC 2.7.7.60), encoded by SAAV_RS01155 or SAAV_RS01135.
- 4-(cytidine 5-diphospho)-2-C-methyl-D-erythritol + ATP => 2-phospho-4-(cytidine 5-diphospho)-2-C-methyl-D-erythritol + ADP + H+ in the cytosol. 4-(cytidine 5-diphospho)-2-C-methyl-D-erythritol kinase (EC 2.7.1.148), encoded by SAAV_RS02310.
- Farnesyl diphosphate + 4 Isopentenyl diphosphate => all-trans-Heptaprenyl diphosphate + 4 Diphosphate in the cytosol. prenyl transferase (EC 2.5.1.30), no gene assigned.